Pathway: Metabolic pathways - Hydrogenophaga sp. RAC07 (part 5 of 9)
KEGG pathway hyr01100
Organism: Hydrogenophaga sp. RAC07 (Prokaryotes > Bacteria > Betaproteobacteria > Hydrogenophaga)
Projected from a reference pathway through KEGG orthologs, so not all of it need apply to this organism.
Only part of this genome's gene assignments is listed here.

C5 isoprenoid biosynthesis, non-mevalonate pathway (module M00096, partly present):
7) 1-Hydroxy-2-methyl-2-butenyl 4-diphosphate <=> Isopentenyl diphosphate. 1-Hydroxy-2-methyl-2-butenyl 4-diphosphate + 2 Reduced ferredoxin + 2 H+ <=> Isopentenyl diphosphate + 2 Oxidized ferredoxin + H2O (R05884, EC 1.17.7.4). Catalysed by 4-hydroxy-3-methylbut-2-en-1-yl diphosphate reductase: ispH (BSY239_1372), ispH (BSY239_658).
8) Isopentenyl diphosphate <=> Dimethylallyl diphosphate. Reaction R01123.

Phenylacetate degradation, phenylaxetate => acetyl-CoA/succinyl-CoA (module M00878, partly present):
1) Phenylacetic acid <=> Phenylacetyl-CoA. ATP + Phenylacetic acid + CoA <=> AMP + Diphosphate + Phenylacetyl-CoA (R02539, EC 6.2.1.30). Catalysed by phenylacetate-CoA ligase: paaF (BSY239_3512).
2) Phenylacetyl-CoA <=> 2-(1,2-Epoxy-1,2-dihydrophenyl)acetyl-CoA. Phenylacetyl-CoA + Oxygen + NADPH + H+ <=> 2-(1,2-Epoxy-1,2-dihydrophenyl)acetyl-CoA + H2O + NADP+ (R09838, EC 1.14.13.149). Catalysed by ring-1,2-phenylacetyl-CoA epoxidase subunit PaaA: BSY239_3578; ring-1,2-phenylacetyl-CoA epoxidase subunit PaaC: BSY239_3580; ring-1,2-phenylacetyl-CoA epoxidase subunit PaaD: paaJ (BSY239_3581); ring-1,2-phenylacetyl-CoA epoxidase subunit PaaE: BSY239_3582.
3) 2-(1,2-Epoxy-1,2-dihydrophenyl)acetyl-CoA <=> 2-Oxepin-2(3H)-ylideneacetyl-CoA (R09837, EC 5.3.3.18). Catalysed by 2-(1,2-epoxy-1,2-dihydrophenyl)acetyl-CoA isomerase: BSY239_3514.
4) 2-Oxepin-2(3H)-ylideneacetyl-CoA <=> 3-Oxo-5,6-dehydrosuberyl-CoA semialdehyde. Reaction R09836.
5) 3-Oxo-5,6-dehydrosuberyl-CoA semialdehyde <=> 3-Oxo-5,6-dehydrosuberyl-CoA. Reaction R09820.
6) 3-Oxo-5,6-dehydrosuberyl-CoA <=> 5-Carboxy-2-pentenoyl-CoA. 3-Oxo-5,6-dehydrosuberyl-CoA + CoA <=> 5-Carboxy-2-pentenoyl-CoA + Acetyl-CoA (R09839, EC 2.3.1.223). Catalysed by 2-(1,2-epoxy-1,2-dihydrophenyl)acetyl-CoA isomerase: BSY239_3514.
7) 5-Carboxy-2-pentenoyl-CoA <=> (3S)-3-Hydroxyadipyl-CoA. 5-Carboxy-2-pentenoyl-CoA + H2O <=> (3S)-3-Hydroxyadipyl-CoA (R06942, EC 4.2.1.17). Catalysed by enoyl-CoA hydratase: BSY239_3515; 3-hydroxyacyl-CoA dehydrogenase / enoyl-CoA hydratase / 3-hydroxybutyryl-CoA epimerase: BSY239_1883, BSY239_2830.
8) (3S)-3-Hydroxyadipyl-CoA <=> 3-Oxoadipyl-CoA. (3S)-3-Hydroxyadipyl-CoA + NAD+ <=> 3-Oxoadipyl-CoA + NADH + H+ (R06941, EC 1.1.1.157, 1.1.1.35). Catalysed by 3-hydroxybutyryl-CoA dehydrogenase: BSY239_1829, BSY239_277; 3-hydroxyacyl-CoA dehydrogenase / enoyl-CoA hydratase / 3-hydroxybutyryl-CoA epimerase: BSY239_1883, BSY239_2830.
9) 3-Oxoadipyl-CoA <=> Succinyl-CoA. Succinyl-CoA + Acetyl-CoA <=> CoA + 3-Oxoadipyl-CoA (R00829, EC 2.3.1.16). Catalysed by acetyl-CoA acyltransferase: BSY239_2778, BSY239_314.

Lysine degradation, bacteria, L-lysine => glutarate => succinate/acetyl-CoA (module M00957, partly present):
1) L-Lysine <=> 5-Aminopentanamide. L-Lysine + Oxygen <=> 5-Aminopentanamide + CO2 + H2O (R00449, EC 1.13.12.2). Catalysed by lysine 2-monooxygenase: BSY239_3752.
2) 5-Aminopentanamide <=> 5-Aminopentanoate. 5-Aminopentanamide + H2O <=> 5-Aminopentanoate + Ammonia (R02273, EC 3.5.1.30). Catalysed by 5-aminopentanamidase: BSY239_3754.
3) 5-Aminopentanoate <=> 5-Oxopentanoate. Reaction R02274.
4) 5-Oxopentanoate <=> Glutarate. 5-Oxopentanoate + NAD+ + H2O <=> Glutarate + NADH + H+ (R02401, EC 1.2.1.20). Catalysed by succinate-semialdehyde dehydrogenase / glutarate-semialdehyde dehydrogenase: BSY239_1188, BSY239_2685, BSY239_3853, BSY239_742.
5) Glutarate + 2-Oxoglutarate <=> (S)-2-Hydroxyglutarate + Succinate. Reaction R12216.
6) (S)-2-Hydroxyglutarate <=> 2-Oxoglutarate. Reaction R12217.
7) From the product of step 4: Glutarate <=> Glutaryl-CoA. Reaction R13035.
8) Glutaryl-CoA <=> Crotonoyl-CoA. Glutaryl-CoA + Electron-transferring flavoprotein <=> Crotonoyl-CoA + Reduced electron-transferring flavoprotein + CO2 (R02488, EC 1.3.8.6). Catalysed by glutaryl-CoA dehydrogenase: BSY239_2553.
9) Crotonoyl-CoA <=> (S)-3-Hydroxybutanoyl-CoA. Reaction R03026 (BSY239_3515, BSY239_1191, BSY239_1883, BSY239_2830), as in step 26 of module M00087.
10) (S)-3-Hydroxybutanoyl-CoA <=> Acetoacetyl-CoA. Reaction R01975 (BSY239_1883, BSY239_2830, BSY239_1676, BSY239_312), as in step 27 of module M00087.
11) Acetoacetyl-CoA <=> Acetyl-CoA. Reaction R00238 (BSY239_1486, BSY239_1677, BSY239_1882, BSY239_2240, BSY239_2377, BSY239_2829, BSY239_3631, BSY239_2778, BSY239_314), as in step 28 of module M00087.

De novo pyrimidine biosynthesis, glutamine (+ PRPP) => UMP (module M00051, partly present):
1) L-Glutamine <=> Carbamoyl phosphate. 2 ATP + L-Glutamine + HCO3- + H2O <=> 2 ADP + Orthophosphate + L-Glutamate + Carbamoyl phosphate (R00575, EC 6.3.5.5). Catalysed by carbamoyl-phosphate synthase large subunit: carB (BSY239_1936); carbamoyl-phosphate synthase small subunit: carA (BSY239_1938).
2) Carbamoyl phosphate <=> N-Carbamoyl-L-aspartate. Carbamoyl phosphate + L-Aspartate <=> Orthophosphate + N-Carbamoyl-L-aspartate (R01397, EC 2.1.3.2). Catalysed by aspartate carbamoyltransferase catalytic subunit: pyrB (BSY239_427).
3) N-Carbamoyl-L-aspartate <=> (S)-Dihydroorotate. (S)-Dihydroorotate + H2O <=> N-Carbamoyl-L-aspartate (R01993, EC 3.5.2.3). Catalysed by dihydroorotase: pyrC (BSY239_375), BSY239_428.
4) (S)-Dihydroorotate <=> Orotate. (S)-Dihydroorotate + Quinone <=> Orotate + Hydroquinone (R01868, EC 1.3.5.2). Catalysed by dihydroorotate dehydrogenase: pyrD (BSY239_1553).
5) Orotate + 5-Phospho-alpha-D-ribose 1-diphosphate <=> Orotidine 5'-phosphate. Orotidine 5'-phosphate + Diphosphate <=> Orotate + 5-Phospho-alpha-D-ribose 1-diphosphate (R01870, EC 2.4.2.10). Catalysed by orotate phosphoribosyltransferase: pyrE (BSY239_3927).
6) Orotidine 5'-phosphate <=> UMP. Orotidine 5'-phosphate <=> UMP + CO2 (R00965, EC 4.1.1.23). Catalysed by orotidine-5'-phosphate decarboxylase: pyrF (BSY239_119).

Leucine degradation, leucine => acetoacetate + acetyl-CoA (module M00036, partly present):
1) L-Leucine <=> 4-Methyl-2-oxopentanoate. L-Leucine + 2-Oxoglutarate <=> 4-Methyl-2-oxopentanoate + L-Glutamate (R01090, EC 2.6.1.42). Catalysed by branched-chain amino acid aminotransferase: ilvE.
2) 4-Methyl-2-oxopentanoate + Enzyme N6-(lipoyl)lysine => [Dihydrolipoyllysine-residue (2-methylpropanoyl)transferase] S-(3-methylbutanoyl)dihydrolipoyllysine. Reaction R07601 then R07602.
3) [Dihydrolipoyllysine-residue (2-methylpropanoyl)transferase] S-(3-methylbutanoyl)dihydrolipoyllysine <=> 3-Methylbutanoyl-CoA + Enzyme N6-(dihydrolipoyl)lysine. Reaction R04097.
4) Enzyme N6-(dihydrolipoyl)lysine <=> Enzyme N6-(lipoyl)lysine. Reaction R07618 (lpdA), as in step 6 of module M00009.
5) From the product of step 3: 3-Methylbutanoyl-CoA <=> 3-Methylcrotonyl-CoA. 3-Methylbutanoyl-CoA + FAD <=> 3-Methylcrotonyl-CoA + FADH2 (R04095, EC 1.3.8.4, 1.3.8.7). Catalysed by acyl-CoA dehydrogenase: BSY239_1833, BSY239_229, BSY239_2708, BSY239_2720, BSY239_2732, BSY239_2740, BSY239_2791, BSY239_2800, BSY239_2819, BSY239_2833, BSY239_2834, BSY239_2840, BSY239_343, BSY239_3619; isovaleryl-CoA dehydrogenase: BSY239_2780, BSY239_3634.
6) 3-Methylcrotonyl-CoA <=> 3-Methylglutaconyl-CoA. ATP + 3-Methylcrotonyl-CoA + HCO3- <=> ADP + Orthophosphate + 3-Methylglutaconyl-CoA (R04138, EC 6.4.1.4). Catalysed by 3-methylcrotonyl-CoA carboxylase alpha subunit: BSY239_2721, BSY239_2727, BSY239_2793, BSY239_3616; 3-methylcrotonyl-CoA carboxylase beta subunit: BSY239_2723, BSY239_2728, BSY239_2765, BSY239_2789, BSY239_3621.
7) 3-Methylglutaconyl-CoA <=> (S)-3-Hydroxy-3-methylglutaryl-CoA. (S)-3-Hydroxy-3-methylglutaryl-CoA <=> 3-Methylglutaconyl-CoA + H2O (R02085, EC 4.2.1.18). Catalysed by methylglutaconyl-CoA hydratase: BSY239_2722, BSY239_3618.
8) (S)-3-Hydroxy-3-methylglutaryl-CoA <=> Acetoacetate. (S)-3-Hydroxy-3-methylglutaryl-CoA <=> Acetyl-CoA + Acetoacetate (R01360, EC 4.1.3.4). Catalysed by hydroxymethylglutaryl-CoA lyase: BSY239_2726, BSY239_3377, BSY239_3614, BSY239_3803.

Ubiquinone biosynthesis, prokaryotes, chorismate (+ polyprenyl-PP) => ubiquinol (module M00117, partly present):
1) Chorismate <=> 4-Hydroxybenzoate. 4-Hydroxybenzoate + Pyruvate <=> Chorismate (R01302, EC 4.1.3.40). Catalysed by chorismate lyase / 3-hydroxybenzoate synthase: BSY239_3763.
2) 4-Hydroxybenzoate + all-trans-Polyprenyl diphosphate <=> 4-Hydroxy-3-polyprenylbenzoate. all-trans-Polyprenyl diphosphate + 4-Hydroxybenzoate <=> 4-Hydroxy-3-polyprenylbenzoate + Diphosphate (R05000, EC 2.5.1.39). Catalysed by 4-hydroxybenzoate polyprenyltransferase: ubiA (BSY239_154).
3) 4-Hydroxy-3-polyprenylbenzoate <=> 2-Polyprenylphenol. Reaction R04985.
4) 2-Polyprenylphenol <=> 2-Polyprenyl-6-hydroxyphenol. Reaction R08768.
5) 2-Polyprenyl-6-hydroxyphenol <=> 2-Polyprenyl-6-methoxyphenol. 2-Polyprenyl-6-hydroxyphenol + S-Adenosyl-L-methionine <=> 2-Polyprenyl-6-methoxyphenol + S-Adenosyl-L-homocysteine (R08769, EC 2.1.1.222). Catalysed by 2-polyprenyl-6-hydroxyphenyl methylase / 3-demethylubiquinone-9 3-methyltransferase: ubiG (BSY239_1124).
6) 2-Polyprenyl-6-methoxyphenol <=> 2-Methoxy-6-all-trans-polyprenyl-1,4-benzoquinol. Reaction R12658.
7) 2-Methoxy-6-all-trans-polyprenyl-1,4-benzoquinol <=> 5-Methoxy-2-methyl-3-(all-trans-polyprenyl)benzene-1,4-diol. S-Adenosyl-L-methionine + 2-Methoxy-6-all-trans-polyprenyl-1,4-benzoquinol <=> S-Adenosyl-L-homocysteine + 5-Methoxy-2-methyl-3-(all-trans-polyprenyl)benzene-1,4-diol (R09737, EC 2.1.1.201). Catalysed by demethylmenaquinone methyltransferase / 2-methoxy-6-polyprenyl-1,4-benzoquinol methylase: BSY239_587.
8) 5-Methoxy-2-methyl-3-(all-trans-polyprenyl)benzene-1,4-diol <=> 3-Demethylubiquinol. 5-Methoxy-2-methyl-3-(all-trans-polyprenyl)benzene-1,4-diol + Reduced acceptor + Oxygen <=> 3-Demethylubiquinol + Acceptor + H2O (R12067, EC 1.14.99.60). Catalysed by 3-demethoxyubiquinol 3-hydroxylase: BSY239_3142, BSY239_324.
9) 3-Demethylubiquinol <=> Ubiquinol. S-Adenosyl-L-methionine + 3-Demethylubiquinol <=> S-Adenosyl-L-homocysteine + Ubiquinol (R12657, EC 2.1.1.64). Catalysed by 2-polyprenyl-6-hydroxyphenyl methylase / 3-demethylubiquinone-9 3-methyltransferase: ubiG.

NAD biosynthesis, tryptophan => quinolinate => NAD (module M00912, partly present):
1) L-Tryptophan <=> L-Formylkynurenine. L-Tryptophan + Oxygen <=> L-Formylkynurenine (R00678, EC 1.13.11.11). Catalysed by tryptophan 2,3-dioxygenase: kynA (BSY239_2444).
2) L-Formylkynurenine <=> L-Kynurenine. L-Formylkynurenine + H2O <=> Formate + L-Kynurenine (R01959, EC 3.5.1.9). Catalysed by arylformamidase: BSY239_2615; arylformamidase: kynB (BSY239_2442).
3) L-Kynurenine <=> 3-Hydroxy-L-kynurenine. Reaction R01960.
4) 3-Hydroxy-L-kynurenine <=> 3-Hydroxyanthranilate. 3-Hydroxy-L-kynurenine + H2O <=> 3-Hydroxyanthranilate + L-Alanine (R02668, EC 3.7.1.3). Catalysed by kynureninase: kynU (BSY239_2443).
5) 3-Hydroxyanthranilate <=> 2-Amino-3-carboxymuconate semialdehyde. Reaction R02665.
6) 2-Amino-3-carboxymuconate semialdehyde <=> Quinolinate. Quinolinate + H2O <=> 2-Amino-3-carboxymuconate semialdehyde (R04293). Non-enzymatic.
7) Quinolinate <=> Nicotinate D-ribonucleotide. Reaction R03348 (nadC), as in step 3 of module M00115.
8) Nicotinate D-ribonucleotide <=> Deamino-NAD+. Reaction R03005 (nadD, BSY239_1050), as in step 4 of module M00115.
9) Deamino-NAD+ <=> NAD+. Reaction R00257 (nadE), as in step 5 of module M00115.

Thiamine biosynthesis, prokaryotes, AIR (+ DXP/glycine) => TMP/TPP (module M00895, partly present):
1) Sulfur-carrier protein <=> Adenylyl-[sulfur-carrier protein]. Reaction R07459.
2) Adenylyl-[sulfur-carrier protein] <=> Thiocarboxy-[sulfur-carrier protein]. Reaction R07461.
3) New starting compound: Glycine <=> Iminoglycine. Glycine + Oxygen <=> Iminoglycine + Hydrogen peroxide (R07463, EC 1.4.3.19). Catalysed by glycine oxidase: BSY239_817.
4) 1-Deoxy-D-xylulose 5-phosphate + Iminoglycine + Thiocarboxy-[sulfur-carrier protein] <=> 2-[(2R,5Z)-2-Carboxy-4-methylthiazol-5(2H)-ylidene]ethyl phosphate. 1-Deoxy-D-xylulose 5-phosphate + Iminoglycine + Thiocarboxy-[sulfur-carrier protein] <=> 2-[(2R,5Z)-2-Carboxy-4-methylthiazol-5(2H)-ylidene]ethyl phosphate + Sulfur-carrier protein + 2 H2O (R10247, EC 2.8.1.10). Catalysed by thiazole synthase: BSY239_815.
5) 2-[(2R,5Z)-2-Carboxy-4-methylthiazol-5(2H)-ylidene]ethyl phosphate <=> 2-(2-Carboxy-4-methylthiazol-5-yl)ethyl phosphate. Reaction R09977.
6) New starting compound: Aminoimidazole ribotide <=> 4-Amino-2-methyl-5-(phosphooxymethyl)pyrimidine. Aminoimidazole ribotide + S-Adenosyl-L-methionine <=> 4-Amino-2-methyl-5-(phosphooxymethyl)pyrimidine + 5'-Deoxyadenosine + L-Methionine + Formate + CO (R03472, EC 4.1.99.17). Catalysed by phosphomethylpyrimidine synthase: thiC (BSY239_2644).
7) 4-Amino-2-methyl-5-(phosphooxymethyl)pyrimidine <=> 4-Amino-5-hydroxymethyl-2-methylpyrimidine diphosphate. ATP + 4-Amino-2-methyl-5-(phosphooxymethyl)pyrimidine <=> ADP + 4-Amino-5-hydroxymethyl-2-methylpyrimidine diphosphate (R04509, EC 2.7.4.7). Catalysed by hydroxymethylpyrimidine/phosphomethylpyrimidine kinase: BSY239_3497, thiD (BSY239_818).
8) 4-Amino-5-hydroxymethyl-2-methylpyrimidine diphosphate + 2-(2-Carboxy-4-methylthiazol-5-yl)ethyl phosphate <=> Thiamin monophosphate. 4-Amino-5-hydroxymethyl-2-methylpyrimidine diphosphate + 2-(2-Carboxy-4-methylthiazol-5-yl)ethyl phosphate <=> Thiamin monophosphate + Diphosphate + CO2 (R10712, EC 2.5.1.3). Catalysed by thiamine-phosphate pyrophosphorylase: BSY239_814.
9) Thiamin monophosphate <=> Thiamin diphosphate. ATP + Thiamin monophosphate <=> ADP + Thiamin diphosphate (R00617, EC 2.7.4.16). Catalysed by thiamine-monophosphate kinase: thiL (BSY239_3724).

Pyridoxal phosphate biosynthesis, erythrose-4P => pyridoxal-P (module M00124, partly present):
1) D-Erythrose 4-phosphate <=> 4-Phospho-D-erythronate. Reaction R01825.
2) 4-Phospho-D-erythronate <=> 2-Oxo-3-hydroxy-4-phosphobutanoate. Reaction R04210.
3) 2-Oxo-3-hydroxy-4-phosphobutanoate <=> O-Phospho-4-hydroxy-L-threonine. O-Phospho-4-hydroxy-L-threonine + 2-Oxoglutarate <=> 2-Oxo-3-hydroxy-4-phosphobutanoate + L-Glutamate (R05085, EC 2.6.1.52). Catalysed by phosphoserine aminotransferase: serC.
4) O-Phospho-4-hydroxy-L-threonine <=> 2-Amino-3-oxo-4-phosphonooxybutyrate. O-Phospho-4-hydroxy-L-threonine + NAD+ <=> 2-Amino-3-oxo-4-phosphonooxybutyrate + NADH + H+ (R05681, EC 1.1.1.262). Catalysed by 4-hydroxythreonine-4-phosphate dehydrogenase: pdxA (BSY239_3067).
5) 2-Amino-3-oxo-4-phosphonooxybutyrate <=> 3-Amino-2-oxopropyl phosphate. 2-Amino-3-oxo-4-phosphonooxybutyrate <=> 3-Amino-2-oxopropyl phosphate + CO2 (R07406, EC 1.1.1.262). Catalysed by 4-hydroxythreonine-4-phosphate dehydrogenase: pdxA.
6) 3-Amino-2-oxopropyl phosphate <=> Pyridoxine phosphate. 3-Amino-2-oxopropyl phosphate + 1-Deoxy-D-xylulose 5-phosphate <=> Pyridoxine phosphate + Orthophosphate + 2 H2O (R05838, EC 2.6.99.2). Catalysed by pyridoxine 5-phosphate synthase: pdxJ (BSY239_2511).
7) Pyridoxine phosphate <=> Pyridoxal phosphate. Pyridoxine phosphate + Oxygen <=> Hydrogen peroxide + Pyridoxal phosphate (R00278, EC 1.4.3.5). Catalysed by pyridoxamine 5'-phosphate oxidase: BSY239_1462, pdxH (BSY239_2425).

Methylcitrate cycle (module M00982, partly present):
1) Oxaloacetate + Propanoyl-CoA <=> 2-Methylcitrate. Reaction R00931.
2) 2-Methylcitrate <=> 2-Methyl-trans-aconitate. Reaction R11263.
3) 2-Methyl-trans-aconitate <=> (Z)-But-2-ene-1,2,3-tricarboxylate. Reaction R11264.
4) (Z)-But-2-ene-1,2,3-tricarboxylate <=> (2S,3R)-3-Hydroxybutane-1,2,3-tricarboxylate. (2S,3R)-3-Hydroxybutane-1,2,3-tricarboxylate <=> (Z)-But-2-ene-1,2,3-tricarboxylate + H2O (R04425, EC 4.2.1.99). Catalysed by aconitate hydratase 2 / 2-methylisocitrate dehydratase: acnB; aconitate hydratase A / 2-methylisocitrate dehydratase: acnA.
5) (2S,3R)-3-Hydroxybutane-1,2,3-tricarboxylate <=> Succinate. (2S,3R)-3-Hydroxybutane-1,2,3-tricarboxylate <=> Pyruvate + Succinate (R00409, EC 4.1.3.30). Catalysed by isocitrate/methylisocitrate lyase: aceA.
6) Succinate <=> Fumarate. Reaction R02164 (sdhA, BSY239_2494, sdhC, sdhD), as in step 8 of module M00009.
7) Fumarate <=> (S)-Malate. Reaction R01082 (BSY239_1417, fumC), as in step 9 of module M00009.
8) (S)-Malate <=> Oxaloacetate. Reaction R00342 (mdh), as in step 10 of module M00009.

Pyrimidine degradation, uracil => beta-alanine, thymine => 3-aminoisobutanoate (module M00046, partly present):
1) Uracil <=> 5,6-Dihydrouracil. Reaction R00978 or R00977.
2) 5,6-Dihydrouracil <=> 3-Ureidopropionate. 5,6-Dihydrouracil + H2O <=> 3-Ureidopropionate (R02269, EC 3.5.2.2). Catalysed by dihydropyrimidinase: hydA (BSY239_2130).
3) 3-Ureidopropionate <=> beta-Alanine. 3-Ureidopropionate + H2O <=> beta-Alanine + CO2 + Ammonia (R00905, EC 3.5.1.6). Catalysed by beta-ureidopropionase / N-carbamoyl-L-amino-acid hydrolase: uraD (BSY239_2548), BSY239_3599.
4) New starting compound: Thymine <=> (R)-5,6-Dihydrothymine. Reaction R01415 or R11026.
5) (R)-5,6-Dihydrothymine <=> (R)-3-Ureidoisobutyrate. (R)-5,6-Dihydrothymine + H2O <=> (R)-3-Ureidoisobutyrate (R03055, EC 3.5.2.2). Catalysed by dihydropyrimidinase: hydA.
6) (R)-3-Ureidoisobutyrate <=> (R)-3-Amino-2-methylpropanoate. (R)-3-Ureidoisobutyrate + H2O <=> (R)-3-Amino-2-methylpropanoate + CO2 + Ammonia (R04666, EC 3.5.1.6). Catalysed by beta-ureidopropionase / N-carbamoyl-L-amino-acid hydrolase: uraD, BSY239_3599.

Tyrosine degradation, tyrosine => homogentisate (module M00044, partly present):
1) L-Tyrosine <=> 3-(4-Hydroxyphenyl)pyruvate. Reaction R00734 (BSY239_2009, hisC, BSY239_1505), as in step 3 of module M00025.
2) 3-(4-Hydroxyphenyl)pyruvate <=> Homogentisate. 3-(4-Hydroxyphenyl)pyruvate + Oxygen <=> Homogentisate + CO2 (R02521, EC 1.13.11.27). Catalysed by 4-hydroxyphenylpyruvate dioxygenase: BSY239_1156, hppD (BSY239_3650).
3) Homogentisate <=> 4-Maleylacetoacetate. Reaction R02519.
4) 4-Maleylacetoacetate <=> 4-Fumarylacetoacetate (R03181, EC 5.2.1.2). Catalysed by maleylacetoacetate isomerase: maiA (BSY239_1482).
5) 4-Fumarylacetoacetate <=> Acetoacetate + Fumarate. Acetoacetate + Fumarate <=> 4-Fumarylacetoacetate + H2O (R01364, EC 3.7.1.2). Catalysed by fumarylacetoacetase: fahA (BSY239_3974); fumarylacetoacetate (FAA) hydrolase: BSY239_94.

GABA (gamma-Aminobutyrate) shunt (module M00027, partly present):
1) L-Glutamate <=> 4-Aminobutanoate. Reaction R00261.
2) 4-Aminobutanoate <=> Succinate semialdehyde. 4-Aminobutanoate + 2-Oxoglutarate <=> Succinate semialdehyde + L-Glutamate (R01648, EC 2.6.1.19). Catalysed by 4-aminobutyrate aminotransferase: gabT (BSY239_4048).
3) Succinate semialdehyde <=> Succinate. Succinate semialdehyde + NAD+ + H2O <=> Succinate + NADH + H+ (R00713, EC 1.2.1.16). Catalysed by succinate-semialdehyde dehydrogenase / glutarate-semialdehyde dehydrogenase: BSY239_1188, BSY239_2685, BSY239_3853, BSY239_742. Alternatively: Succinate semialdehyde + NADP+ + H2O <=> Succinate + NADPH + H+ (R00714, EC 1.2.1.16, 1.2.1.79). Catalysed by succinate-semialdehyde dehydrogenase / glutarate-semialdehyde dehydrogenase: BSY239_1188, BSY239_2685, BSY239_3853, BSY239_742.

C10-C20 isoprenoid biosynthesis, bacteria (module M00364, partly present):
1) Dimethylallyl diphosphate + Isopentenyl diphosphate <=> Geranyl diphosphate. Dimethylallyl diphosphate + Isopentenyl diphosphate <=> Diphosphate + Geranyl diphosphate (R01658, EC 2.5.1.1). Catalysed by farnesyl diphosphate synthase: BSY239_894; geranylgeranyl diphosphate synthase, type II: BSY239_1384.
2) Geranyl diphosphate + Isopentenyl diphosphate <=> trans,trans-Farnesyl diphosphate. Geranyl diphosphate + Isopentenyl diphosphate <=> Diphosphate + trans,trans-Farnesyl diphosphate (R02003, EC 2.5.1.10). Catalysed by farnesyl diphosphate synthase: BSY239_894; geranylgeranyl diphosphate synthase, type II: BSY239_1384.
3) trans,trans-Farnesyl diphosphate + Isopentenyl diphosphate <=> Geranylgeranyl diphosphate. trans,trans-Farnesyl diphosphate + Isopentenyl diphosphate <=> Diphosphate + Geranylgeranyl diphosphate (R02061, EC 2.5.1.29). Catalysed by geranylgeranyl diphosphate synthase, type II: BSY239_1384.

Methionine degradation (module M00035, partly present):
1) L-Methionine <=> S-Adenosyl-L-methionine. Orthophosphate + Diphosphate + S-Adenosyl-L-methionine <=> ATP + L-Methionine + H2O (R00177, EC 2.5.1.6). Catalysed by S-adenosylmethionine synthetase: metK (BSY239_3120).
2) S-Adenosyl-L-methionine <=> S-Adenosyl-L-homocysteine. S-Adenosyl-L-methionine + DNA cytosine <=> S-Adenosyl-L-homocysteine + 5-Methylcytosine in DNA (R04858, EC 2.1.1.37). Catalysed by DNA (cytosine-5)-methyltransferase 1: hhaIM (BSY239_848).
3) S-Adenosyl-L-homocysteine <=> L-Homocysteine. S-Adenosyl-L-homocysteine + H2O <=> Adenosine + L-Homocysteine (R00192, EC 3.13.2.1). Catalysed by adenosylhomocysteinase: ahcY (BSY239_3587).
4) L-Serine + L-Homocysteine <=> L-Cystathionine. Reaction R01290.

Polyamine biosynthesis, arginine => agmatine => putrescine => spermidine (module M00133, partly present):
1) L-Arginine <=> Agmatine. L-Arginine <=> Agmatine + CO2 (R00566, EC 4.1.1.19). Catalysed by arginine decarboxylase: BSY239_1761.
2) Agmatine <=> Putrescine. Agmatine + H2O <=> Putrescine + Urea (R01157, EC 3.5.3.11). Catalysed by agmatinase: speB (BSY239_4060).
3) New starting compound: S-Adenosyl-L-methionine <=> S-Adenosylmethioninamine. Reaction R00178.
4) S-Adenosylmethioninamine + Putrescine <=> Spermidine. S-Adenosylmethioninamine + Putrescine <=> 5'-Methylthioadenosine + Spermidine (R01920, EC 2.5.1.16). Catalysed by spermidine synthase: BSY239_542.

C1-unit interconversion, prokaryotes (module M00140, partly present):
1) Tetrahydrofolate <=> 5,10-Methylenetetrahydrofolate. Reaction R00945 (BSY239_1225), as in step 6 of module M00532.
2) 5,10-Methylenetetrahydrofolate <=> 5,10-Methenyltetrahydrofolate. 5,10-Methylenetetrahydrofolate + NADP+ <=> 5,10-Methenyltetrahydrofolate + NADPH (R01220, EC 1.5.1.5). Catalysed by methylenetetrahydrofolate dehydrogenase (NADP+) / methenyltetrahydrofolate cyclohydrolase: BSY239_1934.
3) 5,10-Methenyltetrahydrofolate <=> 10-Formyltetrahydrofolate. 5,10-Methenyltetrahydrofolate + H2O <=> 10-Formyltetrahydrofolate + H+ (R01655, EC 3.5.4.9). Catalysed by methylenetetrahydrofolate dehydrogenase (NADP+) / methenyltetrahydrofolate cyclohydrolase: BSY239_1934.
4) 10-Formyltetrahydrofolate <=> Tetrahydrofolate. Reaction R00943.

Isoleucine biosynthesis, pyruvate => 2-oxobutanoate (module M00535, partly present):
1) Pyruvate <=> (R)-2-Methylmalate. Reaction R07399.
2) (R)-2-Methylmalate <=> 2-Methylmaleate. (R)-2-Methylmalate <=> 2-Methylmaleate + H2O (R03896, EC 4.2.1.35). Catalysed by 3-isopropylmalate/(R)-2-methylmalate dehydratase large subunit: leuC, BSY239_4107; 3-isopropylmalate/(R)-2-methylmalate dehydratase small subunit: leuD, BSY239_4106.
3) 2-Methylmaleate <=> D-erythro-3-Methylmalate. 2-Methylmaleate + H2O <=> D-erythro-3-Methylmalate (R03898, EC 4.2.1.35). Catalysed by 3-isopropylmalate/(R)-2-methylmalate dehydratase large subunit: leuC, BSY239_4107; 3-isopropylmalate/(R)-2-methylmalate dehydratase small subunit: leuD, BSY239_4106.
4) D-erythro-3-Methylmalate <=> 2-Oxobutanoate. 2-Oxobutanoate + CO2 + NADH + H+ <=> D-erythro-3-Methylmalate + NAD+ (R00994, EC 1.1.1.85). Catalysed by 3-isopropylmalate dehydrogenase: leuB.

Thiamine salvage pathway, HMP/HET => TMP (module M00899, partly present):
1) 5-(2-Hydroxyethyl)-4-methylthiazole <=> 4-Methyl-5-(2-phosphooxyethyl)thiazole. Reaction R04448.
2) New starting compound: 4-Amino-5-hydroxymethyl-2-methylpyrimidine <=> 4-Amino-2-methyl-5-(phosphooxymethyl)pyrimidine. ATP + 4-Amino-5-hydroxymethyl-2-methylpyrimidine <=> ADP + 4-Amino-2-methyl-5-(phosphooxymethyl)pyrimidine (R03471, EC 2.7.1.49). Catalysed by hydroxymethylpyrimidine/phosphomethylpyrimidine kinase: BSY239_3497, thiD.
3) 4-Amino-2-methyl-5-(phosphooxymethyl)pyrimidine <=> 4-Amino-5-hydroxymethyl-2-methylpyrimidine diphosphate. Reaction R04509 (BSY239_3497, thiD), as in step 7 of module M00895.
4) 4-Amino-5-hydroxymethyl-2-methylpyrimidine diphosphate + 4-Methyl-5-(2-phosphooxyethyl)thiazole <=> Thiamin monophosphate. 4-Amino-5-hydroxymethyl-2-methylpyrimidine diphosphate + 4-Methyl-5-(2-phosphooxyethyl)thiazole <=> Diphosphate + Thiamin monophosphate (R03223, EC 2.5.1.3). Catalysed by thiamine-phosphate pyrophosphorylase: BSY239_814.

Dimethylsulfoniopropionate (DMSP) degradation, demethylation pathway, DMSP => methanethiol (module M00990, partly present):
1) S,S-Dimethyl-beta-propiothetin <=> 3-(Methylthio)propanoate. Reaction R10333.
2) 3-(Methylthio)propanoate <=> 3-(Methylthio)propanoyl-CoA. ATP + 3-(Methylthio)propanoate + CoA <=> AMP + Diphosphate + 3-(Methylthio)propanoyl-CoA (R10820, EC 6.2.1.44). Catalysed by 3-(methylthio)propionyl---CoA ligase: BSY239_1670, BSY239_2209.
3) 3-(Methylthio)propanoyl-CoA <=> 3-(Methylthio)acryloyl-CoA. 3-(Methylthio)propanoyl-CoA + Acceptor <=> 3-(Methylthio)acryloyl-CoA + Reduced acceptor (R11130, EC 1.3.99.41). Catalysed by 3-(methylsulfanyl)propanoyl-CoA dehydrogenase: BSY239_310, BSY239_992.
4) 3-(Methylthio)acryloyl-CoA <=> Methanethiol + Acetaldehyde. 3-(Methylthio)acryloyl-CoA + 2 H2O <=> Acetaldehyde + Methanethiol + CoA + CO2 (R10936, EC 4.2.1.155). Catalysed by (methylthio)acryloyl-CoA hydratase: BSY239_2238.

UDP-MurNAc biosynthesis, anhMurNAc => UDP-MurNAc (module M00996, partly present):
1) 1,6-Anhydro-N-acetyl-beta-muramate <=> N-Acetylmuramic acid 6-phosphate. Reaction R12755.
2) N-Acetylmuramic acid 6-phosphate <=> N-Acetylmuramate. N-Acetylmuramic acid 6-phosphate + H2O <=> N-Acetylmuramate + Orthophosphate (R11785, EC 3.1.3.105). Catalysed by N-acetyl-D-muramate 6-phosphate phosphatase: gph (BSY239_1125).
3) N-Acetylmuramate <=> N-Acetylmuramic acid alpha-1-phosphate. N-Acetylmuramate + ATP <=> N-Acetylmuramic acid alpha-1-phosphate + ADP (R11024, EC 2.7.1.221). Catalysed by N-acetylmuramate 1-kinase: BSY239_4151.
4) N-Acetylmuramic acid alpha-1-phosphate <=> UDP-N-acetylmuramate. N-Acetylmuramic acid alpha-1-phosphate + UTP <=> UDP-N-acetylmuramate + Diphosphate (R11025, EC 2.7.7.99). Catalysed by N-acetyl-alpha-D-muramate 1-phosphate uridylyltransferase: BSY239_4162.

Acylglycerol degradation (module M00098, partly present):
1) Triacylglycerol <=> 1,2-Diacyl-sn-glycerol. Triacylglycerol + H2O <=> 1,2-Diacyl-sn-glycerol + Fatty acid (R02250, EC 3.1.1.3). Catalysed by triacylglycerol lipase: BSY239_3651.
2) 1,2-Diacyl-sn-glycerol <=> 1-Acylglycerol. 1,2-Diacyl-sn-glycerol + H2O <=> 1-Acylglycerol + Fatty acid (R02687, EC 3.1.1.3). Catalysed by triacylglycerol lipase: BSY239_3651.
3) 1-Acylglycerol <=> Glycerol. Reaction R01351.

Propanoyl-CoA metabolism, propanoyl-CoA => succinyl-CoA (module M00741, partly present):
1) Propanoyl-CoA <=> (S)-Methylmalonyl-CoA. ATP + Propanoyl-CoA + HCO3- <=> ADP + Orthophosphate + (S)-Methylmalonyl-CoA (R01859, EC 6.4.1.3). Catalysed by propionyl-CoA carboxylase alpha subunit: BSY239_1496; propionyl-CoA carboxylase beta subunit: BSY239_1495; acetyl-CoA/propionyl-CoA/long-chain acyl-CoA carboxylase, biotin carboxylase, biotin carboxyl carrier protein: BSY239_2763.
2) (S)-Methylmalonyl-CoA <=> (R)-Methylmalonyl-CoA. Reaction R02765.
3) (R)-Methylmalonyl-CoA <=> Succinyl-CoA (R00833, EC 5.4.99.2). Catalysed by methylmalonyl-CoA mutase: BSY239_1493.

Galactose degradation, Leloir pathway, galactose => alpha-D-glucose-1P (module M00632, partly present):
1) D-Galactose <=> alpha-D-Galactose (R10619, EC 5.1.3.3). Catalysed by aldose 1-epimerase: BSY239_3017.
2) alpha-D-Galactose <=> alpha-D-Galactose 1-phosphate. Reaction R01092.
3) alpha-D-Galactose 1-phosphate + UDP-glucose <=> UDP-alpha-D-galactose + D-Glucose 1-phosphate. Reaction R00955.
4) UDP-alpha-D-galactose <=> UDP-glucose. UDP-glucose <=> UDP-alpha-D-galactose (R00291, EC 5.1.3.2). Catalysed by UDP-glucose 4-epimerase: galE (BSY239_2536).

GDP-DDmanHep biosynthesis, sedoheptulose-7P => GDP-DDmanHep (module M01028, partly present):
1) Sedoheptulose 7-phosphate <=> D-glycero-alpha-D-manno-Heptose 7-phosphate (R09769, EC 5.3.1.28). Catalysed by D-sedoheptulose 7-phosphate isomerase: BSY239_69.
2) D-glycero-alpha-D-manno-Heptose 7-phosphate <=> D-glycero-alpha-D-manno-Heptose 1,7-bisphosphate. Reaction R09770.
3) D-glycero-alpha-D-manno-Heptose 1,7-bisphosphate <=> D-glycero-alpha-D-manno-Heptose 1-phosphate. D-glycero-alpha-D-manno-Heptose 1,7-bisphosphate + H2O <=> D-glycero-alpha-D-manno-Heptose 1-phosphate + Orthophosphate (R09771, EC 3.1.3.83). Catalysed by D-glycero-D-manno-heptose 1,7-bisphosphate phosphatase: BSY239_3642.
